Glucosinolate biosynthesis in Dehalococcoides sp. (strain CBDB1)
Subsystem of Path2Models BMID000000140741, a genome-scale metabolic model of Dehalococcoides sp. (strain CBDB1). It holds 4 reactions and 3 genes.
The model assigns no subsystems; reactions are grouped by the KEGG pathway of their KEGG reaction, so a group may be only a fragment of its pathway. Arrows are two-way because the pipeline did not curate directions.

1. L-methionine:2-oxo-acid aminotransferase, EC 2.6.1.-, 2.6.1.88
   4-methylthio-2-oxobutanoate + an L-amino acid <=> a 2-oxocarboxylate + L-methionine zwitterion  (intracellular)
   Genes: MetaCyc_GJXW_1107_MONOMER

2. L-Valine:2-oxoglutarate aminotransferase, EC 2.6.1.42, 2.6.1.6
   3-methyl-2-oxobutanoate + L-glutamate <=> L-valine zwitterion + 2-oxoglutarate  (intracellular)
   Genes: cbdb_A11 or MetaCyc_GJXW_9_MONOMER

3. L-Isoleucine:2-oxoglutarate aminotransferase, EC 2.6.1.42, 2.6.1.67
   2-oxoglutarate + L-isoleucine zwitterion <=> (S)-3-methyl-2-oxovalerate + L-glutamate  (intracellular)
   Genes: cbdb_A11 or MetaCyc_GJXW_9_MONOMER

4. L-Leucine:2-oxoglutarate aminotransferase, EC 2.6.1.42, 2.6.1.6, 2.6.1.67
   4-methyl-2-oxopentanoate + L-glutamate <=> L-leucine zwitterion + 2-oxoglutarate  (intracellular)
   Genes: cbdb_A11 or MetaCyc_GJXW_9_MONOMER

Genes: cbdb_A11, MetaCyc_GJXW_9_MONOMER, MetaCyc_GJXW_1107_MONOMER